# Phenylalanine, tyrosine and tryptophan biosynthesis - Brucella melitensis M28
KEGG pathway bmz00400
Organism: Brucella melitensis M28 (Prokaryotes > Bacteria > Alphaproteobacteria > Brucella)
Derived from the reference map by orthology, which does not show that the pathway is active here.
Only part of this genome's gene assignments is listed here.
Class: Metabolism > Amino acid metabolism

Shikimate pathway, phosphoenolpyruvate + erythrose-4P => chorismate (module M00022, complete in this genome):
Step 1: Phosphoenolpyruvate + D-Erythrose 4-phosphate => 2-Dehydro-3-deoxy-D-arabino-heptonate 7-phosphate. Reaction R01826.
Step 2: 2-Dehydro-3-deoxy-D-arabino-heptonate 7-phosphate => 3-Dehydroquinate. 2-Dehydro-3-deoxy-D-arabino-heptonate 7-phosphate <=> 3-Dehydroquinate + Orthophosphate (R03083, EC 4.2.3.4). Catalysed by 3-dehydroquinate synthase: aroB (BM28_A2013).
Step 3: 3-Dehydroquinate <=> 3-Dehydroshikimate. 3-Dehydroquinate <=> 3-Dehydroshikimate + H2O (R03084, EC 4.2.1.10). Catalysed by 3-dehydroquinate dehydratase II: aroQ (BM28_A0919).
Step 4: 3-Dehydroshikimate <=> Shikimate. Shikimate + NADP+ <=> 3-Dehydroshikimate + NADPH + H+ (R02413, EC 1.1.1.25). Catalysed by shikimate dehydrogenase: aroE (BM28_A2055).
Step 5: Shikimate => Shikimate 3-phosphate. ATP + Shikimate <=> ADP + Shikimate 3-phosphate (R02412, EC 2.7.1.71). Catalysed by shikimate kinase: aroK (BM28_A2014).
Step 6: Shikimate 3-phosphate <=> 5-O-(1-Carboxyvinyl)-3-phosphoshikimate. Reaction R03460.
Step 7: 5-O-(1-Carboxyvinyl)-3-phosphoshikimate => Chorismate. 5-O-(1-Carboxyvinyl)-3-phosphoshikimate <=> Chorismate + Orthophosphate (R01714, EC 4.2.3.5). Catalysed by chorismate synthase: aroC (BM28_A0449).

Tryptophan biosynthesis, chorismate => tryptophan (module M00023, complete in this genome):
Step 1: Chorismate => Anthranilate. Reaction R00985 or R00986.
Step 2: Anthranilate <=> N-(5-Phospho-D-ribosyl)anthranilate. N-(5-Phospho-D-ribosyl)anthranilate + Diphosphate <=> Anthranilate + 5-Phospho-alpha-D-ribose 1-diphosphate (R01073, EC 2.4.2.18). Catalysed by anthranilate phosphoribosyltransferase: trpD (BM28_A1147).
Step 3: N-(5-Phospho-D-ribosyl)anthranilate <=> 1-(2-Carboxyphenylamino)-1-deoxy-D-ribulose 5-phosphate (R03509, EC 5.3.1.24). Catalysed by phosphoribosylanthranilate isomerase: trpF (BM28_A2096).
Step 4: 1-(2-Carboxyphenylamino)-1-deoxy-D-ribulose 5-phosphate <=> Indoleglycerol phosphate. 1-(2-Carboxyphenylamino)-1-deoxy-D-ribulose 5-phosphate <=> Indoleglycerol phosphate + CO2 + H2O (R03508, EC 4.1.1.48). Catalysed by indole-3-glycerol phosphate synthase: trpC (BM28_A1148).
Step 5: Indoleglycerol phosphate <=> L-Tryptophan. L-Serine + Indoleglycerol phosphate <=> L-Tryptophan + D-Glyceraldehyde 3-phosphate + H2O (R02722, EC 4.2.1.20). Catalysed by tryptophan synthase alpha chain: trpA (BM28_A2093).

Further reactions:
  Phenylpyruvate <=> L-Phenylalanine. L-Phenylalanine + 2-Oxoglutarate <=> Phenylpyruvate + L-Glutamate (R00694, EC 2.6.1.1, 2.6.1.9). Catalysed by aspartate aminotransferase: BM28_A1503; histidinol-phosphate aminotransferase: hisC (BM28_A1975).
  Prephenate <=> 3-(4-Hydroxyphenyl)pyruvate. Prephenate + NAD+ <=> 3-(4-Hydroxyphenyl)pyruvate + CO2 + NADH + H+ (R01728, EC 1.3.1.12). Catalysed by cyclohexadieny/prephenate dehydrogenase: BM28_A1976.
  3-(4-Hydroxyphenyl)pyruvate <=> L-Tyrosine. L-Tyrosine + 2-Oxoglutarate <=> 3-(4-Hydroxyphenyl)pyruvate + L-Glutamate (R00734, EC 2.6.1.1, 2.6.1.9). Catalysed by aspartate aminotransferase: BM28_A1503; histidinol-phosphate aminotransferase: hisC.
  L-Arogenate => L-Tyrosine. L-Arogenate + NAD+ <=> L-Tyrosine + CO2 + NADH + H+ (R00732, EC 1.3.1.43). Catalysed by cyclohexadieny/prephenate dehydrogenase: BM28_A1976.
  Indoleglycerol phosphate <=> Indole. Indoleglycerol phosphate <=> Indole + D-Glyceraldehyde 3-phosphate (R02340, EC 4.2.1.20). Catalysed by tryptophan synthase alpha chain: trpA.
  Indole => L-Tryptophan. L-Serine + Indole <=> L-Tryptophan + H2O (R00674, EC 4.2.1.20). Catalysed by tryptophan synthase alpha chain: trpA.

Modules complete in this genome:
  Shikimate pathway, phosphoenolpyruvate + erythrose-4P => chorismate (M00022)
  Tryptophan biosynthesis, chorismate => tryptophan (M00023)
